pfal (Chenmengpin/computational-biology): Pyridoxine Metabolism;Pyridoxal phosphate (Vitamin B6) metabolism
Organism: Plasmodium falciparum 3D7
7 reactions and 5 genes.

reaction | equation | compartment | EC | gene rule | PMID
Pyridoxal-5-phosphate synthase(ribulose) | Glyceraldehyde3-phosphate + L-Glutamine + D-Ribulose5-phosphate <=> L-Glutamate + H+ + 3 H2O + Phosphate + Pyridoxal5-phosphate | cytosol | - | PDX2 and PDX1 | -
pyridoxamine kinase | ATP + Pyridoxamine => ADP + H+ + Pyridoxamine5-phosphate | cytosol | 2.7.1.35 | PDXK | -
pyridoxamine 5-phosphateoxidase | H2O + O2 + Pyridoxamine5-phosphate => Hydrogenperoxide + Ammonium + Pyridoxal5-phosphate | cytosol | 1.4.3.5 | PF3D7_1459700 | -
pyridoxal kinase | ATP + Pyridoxal => ADP + H+ + Pyridoxal5-phosphate | cytosol | 2.7.1.35 | PDXK | -
pyridoxine 5-phosphate oxidase | O2 + Pyridoxine5-phosphate => Hydrogenperoxide + Pyridoxal5-phosphate | cytosol | 1.4.3.5 | PF3D7_1459700 | -
Pyridoxine 5-phosphate phosphatase | H2O + Pyridoxine5-phosphate => Phosphate + Pyridoxine | cytosol | 3.1.3.74 | PNPase | -
pyridoxine kinase | ATP + Pyridoxine => ADP + H+ + Pyridoxine5-phosphate | cytosol | 2.7.1.35 | PDXK | -